L-threonine degradation III (to methylglyoxal) in an organism or community that the file does not name
Subsystem of GCA_010120595.1 (dienerlab/2026_strain_course), a genome-scale metabolic model of an organism or community that the file does not name. It holds 4 reactions and 1 gene.

1. Tyramine:oxygen oxidoreductase(deaminating)(flavin-containing) (rxn01715_c0), EC 1.4.3.4
   H2O + O2 + Tyramine -> NH3 + H2O2 + 4-Hydroxyphenylacetaldehyde  (cytosol)
   Genes: CP038020_1_1635

2. Aminoacetone:oxygen oxidoreductase(deaminating)(flavin-containing) (rxn01833_c0), EC 1.4.3.4
   H2O + O2 + Aminoacetone -> NH3 + 2-Oxopropanal + H2O2  (cytosol)
   Genes: CP038020_1_1635

3. Phenethylamine:oxygen oxidoreductase (deaminating) (rxn01903_c0), EC 1.4.3.4
   H2O + O2 + Phenethylamine -> NH3 + H2O2 + alpha-Tolualdehyde  (cytosol)
   Genes: CP038020_1_1635

4. 4-(2-Aminoethyl)-1,2-benzenediol:oxygen oxidoreductase(deaminating)(flavin-containing) (rxn02993_c0), EC 1.4.3.4
   H2O + O2 + Dopamine -> NH3 + H2O2 + Protocatechuatealdehyde  (cytosol)
   Genes: CP038020_1_1635